Serinicoccus-marinus (paromita98/RECONSTRUCTION-OF-GENOME-SCALE-METABOLIC-MODEL): partial TCA cycle (obligate autotrophs)
Organism: Serinicoccus marinus
27 reactions and 6 genes.

- H2O + CO2 + Phosphoenolpyruvate → Phosphate + H+ + Oxaloacetate in the cytosol. phosphate:oxaloacetate carboxy-lyase (adding phosphate;phosphoenolpyruvate-forming) (EC 4.1.1.31), encoded by NZ_CP043808_1_837981_840770. KEGG R00345; MetaNetX MNXR103096.
- H2O + Acetyl-CoA + Oxaloacetate → H+ + CoA + Citrate in the cytosol. acetyl-CoA:oxaloacetate C-acetyltransferase (thioester-hydrolysing) (EC 2.3.3.3, 2.3.3.16, 2.3.3.1, 4.1.3.7), encoded by NZ_CP043808_1_69723_70835. KEGG R00351; MetaNetX MNXR96920.
- Citrate ⇌ Isocitrate in the cytosol. citrate hydroxymutase (EC 4.2.1.3, 4.2.1.4), encoded by NZ_CP043808_1_1453681_1456494. KEGG R01324; MetaNetX MNXR95384.
- NADP + Isocitrate → CO2 + 2-Oxoglutarate + NADPH in the cytosol. Isocitrate:NADP+ oxidoreductase (decarboxylating) (EC 1.1.1.42), encoded by NZ_CP043808_1_2418401_2420614. KEGG R00267; MetaNetX MNXR100781.
- NADP + Isocitrate ⇌ H+ + NADPH + Oxalosuccinate in the cytosol. Isocitrate:NADP+ oxidoreductase (decarboxylating) (EC 1.1.1.42), encoded by NZ_CP043808_1_2418401_2420614. KEGG R01899; MetaNetX MNXR105340.
- H+ + Oxalosuccinate → CO2 + 2-Oxoglutarate in the cytosol. oxalosuccinate carboxy-lyase (2-oxoglutarate-forming) (EC 1.1.1.42), encoded by NZ_CP043808_1_2418401_2420614. KEGG R00268; MetaNetX MNXR105305.
- NADP + D-threo-Isocitric acid ⇌ H+ + NADPH + Oxalosuccinate in the cytosol. Isocitrate:NADP+ oxidoreductase (EC 1.1.1.42), encoded by NZ_CP043808_1_2418401_2420614.
- NADP + D-erythro-Isocitric acid ⇌ H+ + NADPH + Oxalosuccinate in the cytosol. Isocitrate:NADP+ oxidoreductase (EC 1.1.1.42), encoded by NZ_CP043808_1_2418401_2420614.
- Isocitrate ⇌ H2O + cis-Aconitate in the cytosol. isocitrate hydro-lyase (cis-aconitate-forming) (EC 4.2.1.3, 4.2.1.4), encoded by NZ_CP043808_1_1453681_1456494. KEGG R01900; MetaNetX MNXR95387.
- Citrate ⇌ H2O + cis-Aconitate in the cytosol. citrate hydro-lyase (cis-aconitate-forming) (EC 4.2.1.3, 4.2.1.4), encoded by NZ_CP043808_1_1453681_1456494. KEGG R01325; MetaNetX MNXR95386.
- D-threo-Isocitric acid ⇌ H2O + cis-Aconitate in the cytosol. isocitrate hydro-lyase (cis-aconitate-forming) (EC 4.2.1.3, 4.2.1.4), encoded by NZ_CP043808_1_1453681_1456494.
- D-erythro-Isocitric acid ⇌ H2O + cis-Aconitate in the cytosol. isocitrate hydro-lyase (cis-aconitate-forming) (EC 4.2.1.3, 4.2.1.4), encoded by NZ_CP043808_1_1453681_1456494.
- Citrate ⇌ D-threo-Isocitric acid in the cytosol. citrate hydroxymutase (EC 4.2.1.3, 4.2.1.4), encoded by NZ_CP043808_1_1453681_1456494.
- NADP + D-threo-Isocitric acid → CO2 + 2-Oxoglutarate + NADPH in the cytosol. Isocitrate:NADP+ oxidoreductase (decarboxylating) (EC 1.1.1.42), encoded by NZ_CP043808_1_2418401_2420614.
- Citrate ⇌ D-erythro-Isocitric acid in the cytosol. citrate hydroxymutase (EC 4.2.1.3, 4.2.1.4), encoded by NZ_CP043808_1_1453681_1456494.
- NADP + D-erythro-Isocitric acid → CO2 + 2-Oxoglutarate + NADPH in the cytosol. Isocitrate:NADP+ oxidoreductase (decarboxylating) (EC 1.1.1.42), encoded by NZ_CP043808_1_2418401_2420614.
- O2 + L-Malate → H2O2 + Oxaloacetate in the cytosol. (S)-Malate:oxygen oxidoreductase (EC 1.1.5.4, 1.1.3.3), no gene assigned. KEGG R00360; MetaNetX MNXR101715.
- L-Malate ⇌ H2O + Fumarate in the cytosol. (S)-malate hydro-lyase (fumarate-forming) (EC 4.2.1.2), encoded by NZ_CP043808_1_2001042_2002412. KEGG R01082; MetaNetX MNXR99705.
- Fumarate + Menaquinol 8 → Succinate + Menaquinone 8 in the cytosol. fumarate reductase (EC 1.3.5.1), encoded by NZ_CP043808_1_520399_521127.
- Succinate + Ubiquinone-8 → Fumarate + Ubiquinol-8 in the cytosol. fumarate reductase complex (i.e. FRD, involved in anaerobic respiration, repressed in aerobic respiration) (EC 1.3.5.1), no gene assigned.
- Fumarate + 2-Demethylmenaquinol 8 → Succinate + 2-Demethylmenaquinone 8 in the cytosol. fumarate reductase (EC 1.3.5.1), encoded by NZ_CP043808_1_520399_521127.
- Succinate + Ubiquinone-6 → Fumarate + Ubiquinol-6 in the cytosol. Succinic dehydrogenase (EC 1.3.5.1), no gene assigned.
- Fumarate [cytosol] + mql7 [extracellular space] ⇌ Succinate [cytosol] + Menaquinone 7 [extracellular space]. succinate dehydrogenase (menaquinol 7:0 proton) (EC 1.3.5.1), encoded by NZ_CP043808_1_520399_521127.
- Fumarate [cytosol] + methymenaquinol 7 [extracellular space] → Succinate [cytosol] + methylmenaquinone 7 [extracellular space]. succinate dehydrogenase (methylmenaquinol 7: 0proton) (EC 1.3.5.1), encoded by NZ_CP043808_1_520399_521127.
- L-Malate + Menaquinone 8 → Oxaloacetate + Menaquinol 8 in the cytosol. Malate dehydrogenase (menaquinone 8 as acceptor) (EC 1.1.5.4, 1.1.3.3), no gene assigned.
- L-Malate + Ubiquinone-8 → Oxaloacetate + Ubiquinol-8 in the cytosol. FAD-dependent malate dehydrogenase (EC 1.1.5.4, 1.1.3.3), no gene assigned.
- L-Malate + Menaquinone6 → Oxaloacetate + Menaquinol6 in the cytosol. MDH4 (EC 1.1.5.4, 1.1.3.3), no gene assigned.